A KEGG organism pathway
Organism: Rhizobium sp. SL42 (Prokaryotes > Bacteria > Alphaproteobacteria > Rhizobium)
The steps and any description are KEGG's general ones. This genome's genes are matched to them by orthology.
Only part of this genome's gene assignments is listed here.

Reactions:
  O-Phospho-4-hydroxy-L-threonine => 2-Amino-3-oxo-4-phosphonooxybutyrate. O-Phospho-4-hydroxy-L-threonine + NAD+ <=> 2-Amino-3-oxo-4-phosphonooxybutyrate + NADH + H+ (R05681, EC 1.1.1.262). Catalysed by 4-hydroxythreonine-4-phosphate dehydrogenase: pdxA (IM739_09660).
  2-Amino-3-oxo-4-phosphonooxybutyrate => 3-Amino-2-oxopropyl phosphate. 2-Amino-3-oxo-4-phosphonooxybutyrate <=> 3-Amino-2-oxopropyl phosphate + CO2 (R07406, EC 1.1.1.262). Catalysed by 4-hydroxythreonine-4-phosphate dehydrogenase: pdxA.

This pathway is Vitamin B6 metabolism - Rhizobium sp. SL42.
KEGG pathway rhiu00750
Class: Metabolism > Metabolism of cofactors and vitamins
